AGORA2 Bacillus cereus VDM062: Others
Organism: Bacillus cereus VDM062
3 reactions and 5 genes.

- NG,NG-Dimethyl-L-arginine + H2O ⇌ L-citrulline + Dimethylamine in the cytosol. NG,NG-Dimethyl-L-arginine dimethylamidohydrolase (EC 3.5.3.18), encoded by IKS_RS19260. MetaNetX MNXR7023.
- ATP + Dephospho-CoA + H+ ⇌ Adenine + 2-(5-triphosphoribosyl)-3-dephospho-CoA in the cytosol. triphosphoribosyl-dephospho-CoA synthase, encoded by WP_002034907.1 or IKS_RS09645 or IKS_RS02475.
- H2O + Peptide-L-methionine + Oxidized thioredoxin ⇌ Peptide-L-methionine (R)-S-oxide + Reduced thioredoxin in the cytosol. Peptide-methionine thioredoxin-disulfide S-oxidoreductase, encoded by IKS_RS01900. MetaNetX MNXR85179.